# Biosynthesis of nucleotide sugars - Streptococcus pantholopis
KEGG pathway spat01250
Organism: Streptococcus pantholopis (Prokaryotes > Bacteria > Bacilli > Streptococcus)
Derived from the reference map by orthology, which does not show that the pathway is active here.
Class: Pathway map

UDP-MurNAc biosynthesis, Fru-6P => UDP-MurNAc (module M00995, complete in this genome):
1) D-Fructose 6-phosphate => D-Glucosamine 6-phosphate. L-Glutamine + D-Fructose 6-phosphate <=> L-Glutamate + D-Glucosamine 6-phosphate (R00768, EC 2.6.1.16). Catalysed by glutamine---fructose-6-phosphate transaminase (isomerizing): A0O21_04985.
2) D-Glucosamine 6-phosphate => alpha-D-Glucosamine 1-phosphate. alpha-D-Glucosamine 1-phosphate <=> D-Glucosamine 6-phosphate (R02060, EC 5.4.2.10). Catalysed by phosphoglucosamine mutase: glmM (A0O21_05690).
3) alpha-D-Glucosamine 1-phosphate => N-Acetyl-alpha-D-glucosamine 1-phosphate. Acetyl-CoA + alpha-D-Glucosamine 1-phosphate <=> CoA + N-Acetyl-alpha-D-glucosamine 1-phosphate (R05332, EC 2.3.1.157). Catalysed by bifunctional UDP-N-acetylglucosamine pyrophosphorylase / glucosamine-1-phosphate N-acetyltransferase: glmU (A0O21_04090).
4) N-Acetyl-alpha-D-glucosamine 1-phosphate => UDP-N-acetyl-alpha-D-glucosamine. UTP + N-Acetyl-alpha-D-glucosamine 1-phosphate <=> Diphosphate + UDP-N-acetyl-alpha-D-glucosamine (R00416, EC 2.7.7.23). Catalysed by bifunctional UDP-N-acetylglucosamine pyrophosphorylase / glucosamine-1-phosphate N-acetyltransferase: glmU.
5) UDP-N-acetyl-alpha-D-glucosamine => UDP-N-acetyl-3-(1-carboxyvinyl)-D-glucosamine. Phosphoenolpyruvate + UDP-N-acetyl-alpha-D-glucosamine <=> UDP-N-acetyl-3-(1-carboxyvinyl)-D-glucosamine + Orthophosphate (R00660, EC 2.5.1.7). Catalysed by UDP-N-acetylglucosamine 1-carboxyvinyltransferase: A0O21_06025, A0O21_06145.
6) UDP-N-acetyl-3-(1-carboxyvinyl)-D-glucosamine => UDP-N-acetylmuramate. UDP-N-acetylmuramate + NAD+ <=> UDP-N-acetyl-3-(1-carboxyvinyl)-D-glucosamine + NADH + H+ (R03191, EC 1.3.1.98). Catalysed by UDP-N-acetylmuramate dehydrogenase: murB (A0O21_03995). Alternatively: UDP-N-acetylmuramate + NADP+ <=> UDP-N-acetyl-3-(1-carboxyvinyl)-D-glucosamine + NADPH + H+ (R03192, EC 1.3.1.98). Catalysed by UDP-N-acetylmuramate dehydrogenase: murB.

dTDP-L-Rha biosynthesis, Glc-1P => dTDP-L-Rha (module M00793, complete in this genome):
1) D-Glucose 1-phosphate => dTDP-glucose. dTTP + D-Glucose 1-phosphate <=> Diphosphate + dTDP-glucose (R02328, EC 2.7.7.24). Catalysed by glucose-1-phosphate thymidylyltransferase: A0O21_05870.
2) dTDP-glucose => dTDP-4-oxo-6-deoxy-D-glucose. dTDP-glucose <=> dTDP-4-oxo-6-deoxy-D-glucose + H2O (R06513, EC 4.2.1.46). Catalysed by dTDP-glucose 4,6-dehydratase: A0O21_05855.
3) dTDP-4-oxo-6-deoxy-D-glucose <=> dTDP-4-dehydro-beta-L-rhamnose (R06514, EC 5.1.3.13). Catalysed by dTDP-4-dehydrorhamnose 3,5-epimerase: A0O21_05865.
4) dTDP-4-dehydro-beta-L-rhamnose => dTDP-L-rhamnose. dTDP-L-rhamnose + NADP+ <=> dTDP-4-dehydro-beta-L-rhamnose + NADPH + H+ (R02777, EC 1.1.1.133). Catalysed by dTDP-4-dehydrorhamnose reductase: A0O21_03445.

UDP-Glc biosynthesis, Glc => UDP-Glc (module M00549, complete in this genome):
1) alpha-D-Glucose => alpha-D-Glucose 6-phosphate. ATP + alpha-D-Glucose <=> ADP + alpha-D-Glucose 6-phosphate (R01786, EC 2.7.1.2). Catalysed by glucokinase: A0O21_06770.
2) alpha-D-Glucose 6-phosphate => D-Glucose 1-phosphate. D-Glucose 1-phosphate <=> alpha-D-Glucose 6-phosphate (R00959, EC 5.4.2.2). Catalysed by phosphoglucomutase: A0O21_04420.
3) D-Glucose 1-phosphate => UDP-glucose. UTP + D-Glucose 1-phosphate <=> Diphosphate + UDP-glucose (R00289, EC 2.7.7.9). Catalysed by UTP--glucose-1-phosphate uridylyltransferase: A0O21_08770.

UDP-Galf biosynthesis, UDP-Glc => UDP-Galf (module M01004, complete in this genome):
1) UDP-glucose <=> UDP-alpha-D-galactose (R00291, EC 5.1.3.2). Catalysed by UDP-glucose 4-epimerase: A0O21_02940.
2) UDP-alpha-D-galactose <=> UDP-alpha-D-galactofuranose (R00505, EC 5.4.99.9). Catalysed by UDP-galactopyranose mutase: A0O21_05195.

Further reactions:
* D-Fructose 6-phosphate <=> D-Mannose 6-phosphate. D-Mannose 6-phosphate <=> D-Fructose 6-phosphate (R00772, EC 5.3.1.8). Catalysed by mannose-6-phosphate isomerase: A0O21_00880.
* UDP-N-acetyl-alpha-D-glucosamine <=> UDP-N-acetyl-D-mannosamine (R00420, EC 5.1.3.14). Catalysed by UDP-N-acetylglucosamine 2-epimerase (non-hydrolysing): A0O21_03000.
* D-Glucose 1-phosphate => ADP-glucose. ATP + D-Glucose 1-phosphate <=> Diphosphate + ADP-glucose (R00948, EC 2.7.7.27). Catalysed by glucose-1-phosphate adenylyltransferase: A0O21_06085, glgC (A0O21_06090).
* alpha-D-Glucose 6-phosphate <=> D-Fructose 6-phosphate (R13199, EC 5.3.1.9). Catalysed by glucose-6-phosphate isomerase: pgi (A0O21_08835).
* UDP-L-arabinose <=> UDP-L-arabinofuranose (R09009, EC 5.4.99.9). Catalysed by UDP-galactopyranose mutase: A0O21_05195.
* D-Fructose => D-Fructose 6-phosphate. ATP + D-Fructose <=> ADP + D-Fructose 6-phosphate (R00760, EC 2.7.1.4). Catalysed by fructokinase: A0O21_00860.

Modules complete in this genome:
* UDP-Glc biosynthesis, Glc => UDP-Glc (M00549)
* dTDP-L-Rha biosynthesis, Glc-1P => dTDP-L-Rha (M00793)
* UDP-GlcNAc biosynthesis, prokaryotes, Fru-6P => UDP-GlcNAc (M00909)
* UDP-MurNAc biosynthesis, Fru-6P => UDP-MurNAc (M00995)
* UDP-Galf biosynthesis, UDP-Glc => UDP-Galf (M01004)
